KBase model GCF_000019725.1: genome-scale metabolic model of Methylobacterium radiotolerans JCM 2831

The model has 1306 reactions, 1186 metabolites and 1178 genes. Metabolites by compartment: cytosol 1076, extracellular space 110.
The model file names no subsystems; reactions are grouped by the subsystem or pathway that their identifiers have in BiGG, VMH, KEGG or MetaCyc, so a group may be only a fragment of its pathway.

Subsystems (reactions, genes):
- Reactions with no subsystem: 219, 241
- Exchange and demand reactions: 113, 0
- Glycerophospholipid metabolism: 106, 21
- Transport: 72, 114
- Purine metabolism: 51, 74
- Porphyrin and chlorophyll metabolism: 44, 37
- Pyrimidine metabolism: 37, 35
- Transport, Inner Membrane: 31, 110
- Fatty acid biosynthesis: 30, 35
- Glycine, serine and threonine metabolism: 27, 44
- Arginine and proline metabolism: 24, 33
- Glycolysis / Gluconeogenesis: 22, 41
- Cysteine and methionine metabolism: 19, 24
- Phenylalanine, tyrosine and tryptophan biosynthesis: 19, 19
- Fatty acid elongation: 18, 17
- Lipopolysaccharide biosynthesis: 18, 11
- Glyoxylate and dicarboxylate metabolism: 17, 39
- Pentose phosphate pathway: 17, 26
- Valine, leucine and isoleucine degradation: 16, 28
- Folate biosynthesis: 13, 11
- Inorganic Ion Transport and Metabolism: 13, 29
- Oxidative Phosphorylation: 13, 39
- Alanine, aspartate and glutamate metabolism: 13, 30
- Terpenoid backbone biosynthesis: 13, 7
- Ubiquinone and other terpenoid-quinone biosynthesis: 13, 16
- Histidine metabolism: 12, 18
- Nicotinate and nicotinamide metabolism: 12, 12
- Vitamin B6 metabolism: 11, 9
- Citrate cycle (TCA cycle): 11, 11
- Pantothenate and CoA biosynthesis: 11, 13
- Lipopolysaccharide Biosynthesis / Recycling: 10, 0
- Pyruvate metabolism: 9, 14
- Riboflavin metabolism: 9, 5
- Lysine biosynthesis: 9, 7
- Propanoate metabolism: 8, 10
- One carbon pool by folate: 8, 7
- Valine, leucine and isoleucine biosynthesis: 8, 9
- Nitrogen metabolism: 8, 10
- Peptidoglycan biosynthesis: 7, 5
- Glutathione metabolism: 6, 14
- Streptomycin biosynthesis: 6, 8
- Thiamine metabolism: 6, 6
- Fatty Acid Degradation: 6, 19
- Amino sugar and nucleotide sugar metabolism: 6, 13
- Cofactor and Prosthetic Group Biosynthesis: 5, 7
- Fructose and mannose metabolism: 5, 6
- beta-Alanine metabolism: 5, 18
- Ascorbate and aldarate metabolism: 5, 4
- Methane metabolism: 5, 8
- Pentose and glucuronate interconversions: 5, 7
- Sulfur metabolism: 5, 7
- Benzoate degradation: 4, 8
- Starch and sucrose metabolism: 4, 5
- Carbon fixation in photosynthetic organisms: 4, 8
- Glycerolipid metabolism: 4, 13
- Carotenoid biosynthesis: 3, 4
- Phenylalanine metabolism: 3, 9
- Inositol phosphate metabolism: 3, 4
- D-Alanine metabolism: 3, 2
- Lysine degradation: 3, 6
- Butanoate metabolism: 3, 12
- Galactose metabolism: 3, 10
- Citric Acid Cycle: 3, 9
- D-Glutamine and D-glutamate metabolism: 3, 3
- Biotin metabolism: 3, 5
- Synthesis and degradation of ketone bodies: 3, 7
- Alternate Carbon Metabolism: 3, 3
- Biosynthesis of siderophore group nonribosomal peptides: 2, 4
- Cysteine Metabolism: 2, 4
- glycerol-3-phosphate to cytochrome bo oxidase electron transfer: 2, 1
- Tyrosine metabolism: 2, 1
- Taurine and hypotaurine metabolism: 2, 3
- Naphthalene degradation: 2, 4
- catechol degradation to beta-ketoadipate: 2, 2
- Aminobenzoate degradation: 2, 4
- Transport, Outer Membrane Porin: 2, 3
- superpathway of chorismate metabolism: 2, 1
- adenosylcobalamin biosynthesis II (aerobic): 2, 1
- Transport, extracellular: 2, 2
- aerobic respiration I (cytochrome c): 2, 11
- long-chain fatty acid activation: 2, 8
- Valine, leucine, and isoleucine metabolism: 2, 8
- Lipid A-core biosynthesis (E. coli K-12): 2, 0
- superpathway of (Kdo)2-lipid A biosynthesis: 1, 1
- (aminomethyl)phosphonate degradation: 1, 1
- Amino acids and related molecules: 1, 1
- spermine and spermidine degradation I: 1, 1
- Transport, Vacuolar: 1, 0
- Purine and Pyrimidine Biosynthesis: 1, 1
- Cyanoamino acid metabolism: 1, 4
- Vitamin B12 metabolism: 1, 1
- glycerol degradation I: 1, 1
- Butirosin and neomycin biosynthesis: 1, 2
- superpathway of phospholipid biosynthesis I (bacteria): 1, 2
- Peptidoglycan Metabolism: 1, 2
- Transport, periplasmatic: 1, 1
- superoxide radicals degradation: 1, 2
- TCA cycle VII (acetate-producers): 1, 1
- Oxidoreduction of electron transfer metabolites: 1, 14
- rubber biosynthesis: 1, 1
- Alanine and Aspartate Metabolism: 1, 3
- Lipids: 1, 2
- heterolactic fermentation: 1, 1
- ATP biosynthesis: 1, 6
- enterobacterial common antigen biosynthesis: 1, 1
- Selenocompound metabolism: 1, 1
- pyruvate fermentation to hexanol (engineered): 1, 2
- pyruvate to cytochrome bo oxidase electron transfer: 1, 1
- Methionine and cysteine metabolism: 1, 2
- L-valine degradation I: 1, 1
- Carbon fixation pathways in prokaryotes: 1, 8
- superpathway of cytosolic glycolysis (plants), pyruvate dehydrogenase and TCA cycle: 1, 3
- Styrene degradation: 1, 2
- Carbohydrates and related molecules: 1, 2
- trehalose biosynthesis I: 1, 1
- Nucleotide Metabolism: 1, 1
- arsenic detoxification (mammals): 1, 1
- superpathway of histidine, purine, and pyrimidine biosynthesis: 1, 1
- Tryptophan metabolism: 1, 2
- Respiration: 1, 2
- Alternate Carbon: 1, 1
- pentose phosphate pathway (oxidative branch) I: 1, 1
- Fatty acid activation: 1, 8
- Teichoic acid biosynthesis: 1, 0
- Toluene degradation: 1, 0
- Fatty acid synthesis: 1, 0
- Threonine and Lysine Metabolism: 1, 0
- L-leucine degradation I: 1, 0
- L-lysine biosynthesis I: 1, 0

Biomass reaction GramNegativeBiomass auto biomass: 35.5403 H2O + 40.1102 ATP + 0.00309647 NAD + 0.00309647 NADP + 0.00309647 CoA + 0.00309647 FAD + 0.00309647 Pyridoxal phosphate + 0.00309647 S-Adenosyl-L-methionine + 0.219088 L-Glutamate + 0.00309647 Heme + 0.00309647 Mn2+ + 0.50987 Glycine + 0.00309647 Zn2+ + 0.427934 L-Alanine + 0.135407 GTP + 0.285438 L-Lysine + 0.200831 L-Aspartate + 0.00309647 GSH + 0.00309647 Sulfate + 0.246697 L-Arginine + 0.0841036 CTP + 0.219088 L-Glutamine + 0.179456 L-Serine + 0.00309647 TPP + 0.00309647 Cu2+ + 0.127801 L-Methionine + 0.0908319 UTP + 0.00309647 Ca2+ + 0.0472019 L-Tryptophan + 0.154519 L-Phenylalanine + 0.120677 L-Tyrosine + 0.0761465 L-Cysteine + 0.00309647 Tetrahydrofolate + 0.00309647 Cl- + 0.375389 L-Leucine + 0.00928997 dATP + 0.00309647 Putrescine + 0.0792636 L-Histidine + 0.184355 L-Proline + 0.200831 L-Asparagine + 0.00309647 Co2+ + 0.352233 L-Valine + 0.211073 L-Threonine + 0.00309647 Calomide + 0.00309647 10-Formyltetrahydrofolate + 0.00309647 K+ + 0.00309647 Riboflavin + 0.0227444 dGTP + 0.00309647 Mg + 0.00309647 Spermidine + 0.241799 L-Isoleucine + 0.00309647 5-Methyltetrahydrofolate + 0.0227444 dCTP + 0.00928997 TTP + 0.00309647 Siroheme + 0.0250106 Bactoprenyl diphosphate + 0.00309647 Fe2+ + 0.00309647 fe3 + 0.00309647 ACP + 0.00309647 2-Demethylmenaquinone 8 + 0.0250106 core oligosaccharide lipid A + 0.00309647 Menaquinone 8 + 0.010648 phosphatidylethanolamine dioctadecanoyl + 0.010648 Phosphatidylglycerol dioctadecanoyl + 0.00309647 Ubiquinone-8 + 0.0250106 Peptidoglycan polymer (n subunits) + 0.010648 Diisoheptadecanoylphosphatidylethanolamine + 0.010648 Dianteisoheptadecanoylphosphatidylethanolamine + 0.010648 Diisoheptadecanoylphosphatidylglycerol + 0.010648 Dianteisoheptadecanoylphosphatidylglycerol + 0.010648 Stearoylcardiolipin (B. subtilis) + 0.010648 Isoheptadecanoylcardiolipin (B. subtilis) + 0.010648 Anteisoheptadecanoylcardiolipin (B. subtilis) + Protein biosynthesis + DNA replication + RNA transcription => 40 ADP + 39.9969 Phosphate + 0.484587 PPi + 40 H+ + 0.00309647 Dimethylbenzimidazole + 0.00309647 Cobinamide + Biomass + 0.00309647 apo-ACP + 0.0250106 Peptidoglycan polymer (n-1 subunits)